Aliivibrio_salmonicida_A_NWS_MAG_00012_testmultiplegenomes (TheMEMOLab/SalmonMicrobialGenomeAtlas_SMGA): Valine, leucine and isoleucine degradation
Organism: Aliivibrio salmonicida
4 reactions and 4 genes.
The model file names no subsystems; reactions are grouped by the subsystem or pathway that their identifiers have in BiGG, VMH, KEGG or MetaCyc, so a group may be only a fragment of its pathway.

- Acetyl-CoA + Propanoyl-CoA <-> Coenzyme A + 2-Methyl-3-acetoacetyl-CoA in the cytosol. acetyl CoA propanoyl CoA 2 C acetyltransferase (EC 2.3.1.16, 2.3.1.9), encoded by Aliivibrio_salmonicida_A_NWS_MAG_00012__testmultiplegenomes.RAST.CDS.578 or Aliivibrio_salmonicida_A_NWS_MAG_00012__testmultiplegenomes.RAST.CDS.21.
- Nicotinamide adenine dinucleotide + (S)-3-Hydroxy-2-methylbutyryl-CoA <-> H+ + Nicotinamide adenine dinucleotide - reduced + 2-Methyl-3-acetoacetyl-CoA in the cytosol. 2S 3S 3 hydroxy 2 methylbutanoyl CoA NAD plus oxidoreductase (EC 1.1.1.178, 1.1.1.35), encoded by Aliivibrio_salmonicida_A_NWS_MAG_00012__testmultiplegenomes.RAST.CDS.577 or Aliivibrio_salmonicida_A_NWS_MAG_00012__testmultiplegenomes.RAST.CDS.22.
- (S)-3-Hydroxy-2-methylbutyryl-CoA <-> H2O + Trans-2-Methylbut-2-enoyl-CoA in the cytosol. 2S 3S 3 Hydroxy 2 methylbutanoyl CoA hydro liase (EC 4.2.1.17), encoded by Aliivibrio_salmonicida_A_NWS_MAG_00012__testmultiplegenomes.RAST.CDS.22 or Aliivibrio_salmonicida_A_NWS_MAG_00012__testmultiplegenomes.RAST.CDS.577.
- H2O + 2-Methylprop-2-enoyl-CoA <-> (S)-3-Hydroxyisobutyryl-CoA in the cytosol. S 3 Hydroxyisobutyryl CoA hydro lyase (EC 4.2.1.17), encoded by Aliivibrio_salmonicida_A_NWS_MAG_00012__testmultiplegenomes.RAST.CDS.577 or Aliivibrio_salmonicida_A_NWS_MAG_00012__testmultiplegenomes.RAST.CDS.22.